Peptidoglycan biosynthesis in an organism or community that the file does not name
Subsystem of iMF721_SMBL3FBC2 (mfondi/CDKL5_recombinant_production), a genome-scale metabolic model of an organism or community that the file does not name. It holds 7 reactions and 6 genes.
The model file names no subsystems; reactions are grouped by the subsystem or pathway that their identifiers have in BiGG, VMH, KEGG or MetaCyc, so a group may be only a fragment of its pathway.

- H2O + Bactoprenyl diphosphate -> Phosphate + H+ + Undecaprenylphosphate in the cytosol. Undecaprenyl-diphosphate phosphohydrolase (EC 3.6.1.27), encoded by PSHA_RS16145 and PSHA_RS11345.
- Undecaprenylphosphate + UDP-N-acetylmuramoyl-L-alanyl-D-glutamyl-6-carboxy-L-lysyl-D-alanyl- D-alanine <-> UMP + Undecaprenyl-diphospho-N-acetylmuramoyl-L-alanyl-D-glutamyl-meso-2-6-diaminopimeloyl-D-alanyl-D-alanine in the cytosol. UDPMurAc(oyl-L-Ala-D-gamma-Glu-L-Lys-D-Ala-D-Ala):undecaprenyl- (EC 2.7.8.13), encoded by PSHA_RS12345.
- Undecaprenylphosphate + UDPMurAc(oyl-L-Ala-D-gamma-Glu-L-Lys-D-Ala-D-Ala) <-> UMP + MurAc(oyl-L-Ala-D-gamma-Glu-L-Lys-D-Ala-D-Ala)-diphospho- undecaprenol in the cytosol. UDPMurAc(oyl-L-Ala-D-gamma-Glu-L-Lys-D-Ala-D-Ala):undecaprenyl- (EC 2.7.8.13), encoded by PSHA_RS12345.
- UDP-N-acetylglucosamine + MurAc(oyl-L-Ala-D-gamma-Glu-L-Lys-D-Ala-D-Ala)-diphospho- undecaprenol <-> UDP + Undecaprenyl-diphospho-N-acetylmuramoyl-(N-acetylglucosamine)-L-alanyl-gamma-D-glutamyl-L-lysyl-D-alanyl-D-alanine in the cytosol. UDP-N-acetylglucosamine-N-acetylmuramyl-(pentapeptide)pyrophosphoryl-undecaprenol N-acetylglucosamine transferase (EC 2.4.1.227), encoded by PSHA_RS12330.
- ATP + NH3 + Undecaprenyl-diphospho-N-acetylmuramoyl-(N-acetylglucosamine)-L-alanyl-gamma-D-glutamyl-L-lysyl-D-alanyl-D-alanine -> ADP + Phosphate + H+ + Undecaprenyl-diphospho-N-acetylmuramoyl-(N-acetylglucosamine)-L-alanyl-D-isoglutaminyl-L-lysyl-D-alanyl-D-alanine in the cytosol. Undecaprenyl-diphospho-N-acetylmuramoyl-(N-acetylglucosamine)- (EC 6.3.1.2), encoded by PSHA_RS00845.
- UDP-N-acetylglucosamine + Undecaprenyl-diphospho-N-acetylmuramoyl-L-alanyl-D-glutamyl-meso-2-6-diaminopimeloyl-D-alanyl-D-alanine <-> UDP + Undecaprenyl-diphospho-N-acetylmuramoyl--N-acetylglucosamine-L-ala-D-glu-meso-2-6-diaminopimeloyl-D-ala-D-ala in the cytosol. UDP-N-acetylglucosamine-N-acetylmuramyl-(pentcpd03557ptide)pyrophosphoryl-undecaprenol N-acetylglucosamine transferase (EC 2.4.1.227), encoded by PSHA_RS12330.
- ATP + Ala-Ala + UDP-N-acetylmuramoyl-L-alanyl-gamma-D-glutamyl-L-lysine <-> ADP + H+ + Phosphate + UDPMurAc(oyl-L-Ala-D-gamma-Glu-L-Lys-D-Ala-D-Ala) in the cytosol. UDP-N-acetylmuramoyl-L-alanyl-D-glutamyl-L-lysine:alanyl-D-alanine (EC 6.3.2.10), encoded by PSHA_RS12350.

Genes: PSHA_RS00845, PSHA_RS12345, PSHA_RS16145, PSHA_RS11345, PSHA_RS12330, PSHA_RS12350